A KEGG organism pathway
Organism: Flavobacterium psychrophilum v4-33 (Prokaryotes > Bacteria > Bacteroidota > Flavobacterium)
Projected from a reference pathway through KEGG orthologs, so not all of it need apply to this organism.

Genes
- IA06_00865: transcription-repair coupling factor [K03723; EC 5.6.2.4]
- IA06_03910: excinuclease ABC subunit A [K03701]
- IA06_05200: excinuclease ABC subunit A [K03701]
- IA06_04175: excinuclease ABC subunit B [K03702]
- IA06_01020: excinuclease ABC subunit C [K03703]
- IA06_04015: ATP-dependent DNA helicase [K03657; EC 5.6.2.4]
- IA06_07465: DNA/RNA helicase [K03657; EC 5.6.2.4]
- IA06_01375: DNA polymerase I [K02335; EC 2.7.7.7]
- IA06_08940: DNA ligase [K01972; EC 6.5.1.2]

This pathway is Nucleotide excision repair - Flavobacterium psychrophilum v4-33.
KEGG pathway fpk03420
Class: Genetic Information Processing > Replication and repair

Nucleotide excision repair (NER) is a mechanism to recognize and repair bulky DNA damage caused by compounds, environmental carcinogens, and exposure to UV-light. In humans hereditary defects in the NER pathway are linked to at least three diseases: xeroderma pigmentosum (XP), Cockayne syndrome (CS), and trichothiodystrophy (TTD). The repair of damaged DNA involves at least 30 polypeptides within two different sub-pathways of NER known as transcription-coupled repair (TCR-NER) and global genome repair (GGR-NER). TCR refers to the expedited repair of lesions located in the actively transcribed strand of genes by RNA polymerase II (RNAP II). In GGR-NER the first step of damage recognition involves XPC-hHR23B complex together with XPE complex (in prokaryotes, uvrAB complex). The following steps of GGR-NER and TCR-NER are similar.
